Membrane Lipid Metabolism in an organism or community that the file does not name
Subsystem of C_ramosum (behzadk/ParaGEM), a genome-scale metabolic model of an organism or community that the file does not name. It holds 12 reactions and 4 genes.
The model file names no subsystems; reactions are grouped by the subsystem or pathway that their identifiers have in BiGG, VMH, KEGG or MetaCyc, so a group may be only a fragment of its pathway.

- Acetyl-CoA + ATP + Bicarbonate => ADP + H+ + Malonyl-CoA + Phosphate in the cytosol. Acetyl-CoA carboxylase (EC 6.4.1.2), no gene assigned.
- Acyl carrier protein + Malonyl-CoA <=> CoA + Malonyl-[acyl-carrier protein] in the cytosol. Malonyl-CoA-ACP transacylase (EC 2.3.1.86), encoded by EDS18072_1 and EDS18081_1.
- Acetyl-ACP + H+ + Malonyl-[acyl-carrier protein] => Acyl carrier protein + Acetoacetyl-ACP + CO2 in the cytosol. Beta-ketoacyl-ACP synthase (EC 2.3.1.86), encoded by EDS18070_1.
- Acyl carrier protein + Acetyl-CoA <=> Acetyl-ACP + CoA in the cytosol. Acetyl-CoA ACP transacylase (EC 2.3.1.86), encoded by EDS18070_1 or (EDS18075_1 and EDS18081_1).
- Acetyl-CoA + H+ + Malonyl-[acyl-carrier protein] => Acetoacetyl-ACP + CO2 + CoA in the cytosol. Beta-ketoacyl-ACP synthase (2) (EC 2.3.1.180), encoded by EDS18070_1 or EDS18075_1.
- H+ + Malonyl-[acyl-carrier protein] => Acetyl-ACP + CO2 in the cytosol. Malonyl-ACP decarboxylase (EC 4.1.1.87), encoded by EDS18070_1.
- FAD + Tetradecanoyl-CoA (n-C14:0CoA) <=> FADH2 + Trans-Tetradec-2-enoyl-CoA in the cytosol. Acyl-CoA dehydrogenase (tetradecanoyl-CoA) (EC 1.3.99.3), no gene assigned.
- Tetradecenoyl-CoA (n-C14:1CoA) <=> Trans-Tetradec-2-enoyl-CoA in the cytosol. 3-cis-2-trans-enoyl-CoA isomerase (EC 5.3.3.8), no gene assigned.
- FAD + Palmitoyl-CoA (n-C16:0CoA) <=> FADH2 + Trans-Hexadec-2-enoyl-CoA in the cytosol. Acyl-CoA dehydrogenase (hexadecanoyl-CoA) (EC 1.3.99.3), no gene assigned.
- Hexadecenoyl-CoA (n-C16:1CoA) <=> Trans-Hexadec-2-enoyl-CoA in the cytosol. 3-cis-2-trans-enoyl-CoA isomerase (EC 5.3.3.8), no gene assigned.
- FAD + Stearoyl-CoA (n-C18:0CoA) <=> FADH2 + Trans-Octadec-2-enoyl-CoA in the cytosol. Acyl-CoA dehydrogenase (octadecanoyl-CoA), no gene assigned.
- Octadecenoyl-CoA (n-C18:1CoA) <=> Trans-Octadec-2-enoyl-CoA in the cytosol. 3-cis-2-trans-enoyl-CoA isomerase (EC 5.3.3.8), no gene assigned.